One subsystem of vanAB_iNovo (GLBRC/iNovo), a genome-scale metabolic model of an organism or community that the file does not name: 35 reactions and 32 genes.
The model file names no subsystems; reactions are grouped by the subsystem or pathway that their identifiers have in BiGG, VMH, KEGG or MetaCyc, so a group may be only a fragment of its pathway.

1. ATP:GDP phosphotransferase
   ATP + GDP ⇌ ADP + GTP  (cytosol)
   Genes: Saro_0432 or Saro_0894

2. ATP:GTP 3'-diphosphotransferase
   ATP + GTP ⇌ Adenosine 5'-monophosphate + Guanosine 3'-diphosphate 5'-triphosphate  (cytosol)
   Genes: Saro_2533

3. AMP phosphoribohydrolase
   Adenosine 5'-monophosphate + H2O → Adenine + D-Ribose 5-phosphate  (cytosol)
   Genes: Saro_0559

4. AMP:diphosphate phospho-D-ribosyltransferase
   Adenosine 5'-monophosphate + Diphosphate ⇌ Adenine + -Phospho-alpha-D-ribose 1-diphosphate  (cytosol)
   Genes: Saro_0675

5. 5-phosphoribosylamine:diphosphate phospho-alpha-D-ribosyltransferase (glutamate-amidating)
   L-glutamine + -Phospho-alpha-D-ribose 1-diphosphate + H2O → 5-Phosphoribosylamine + Diphosphate + L-glutamate  (cytosol)
   Genes: Saro_1763

6. 5-Phospho-D-ribosylamine:glycine ligase (ADP-forming)
   ATP + 5-Phosphoribosylamine + Glycine → ADP + Orthophosphate + 5'-Phosphoribosylglycinamide  (cytosol)
   Genes: Saro_0172

7. 10-formyltetrahydrofolate:5'-phosphoribosylglycinamide formyltransferase
   10-Formyltetrahydrofolate + 5'-Phosphoribosylglycinamide → Tetrahydrofolate + 5'-Phosphoribosyl-N-formylglycinamide  (cytosol)
   Genes: Saro_0898

8. 5'-Phosphoribosylformylglycinamide:L-glutamine amido-ligase (ADP-forming)
   ATP + 5'-Phosphoribosyl-N-formylglycinamide + L-glutamine + H2O → ADP + Orthophosphate + 2-(Formamido)-N1-(5'-phosphoribosyl)acetamidine + L-glutamate  (cytosol)
   Genes: Saro_1032 or Saro_1033 or Saro_2256

9. 2-(Formamido)-N1-(5-phosphoribosyl)acetamidine cyclo-ligase (ADP-forming)
   ATP + 2-(Formamido)-N1-(5'-phosphoribosyl)acetamidine → ADP + Orthophosphate + Aminoimidazole ribotide  (cytosol)
   Genes: Saro_0899

10. 5-amino-1-(5-phospho-D-ribosyl)imidazole:carbon-dioxide ligase (ADP-forming)
   ATP + Aminoimidazole ribotide + Bicarbonate + H+ → ADP + Orthophosphate + 5-Carboxyamino-1-(5-phospho-D-ribosyl)imidazole  (cytosol)
   Genes: Saro_3263

11. 5-carboxyamino-1-(5-phospho-D-ribosyl)imidazole carboxymutase
   5-Carboxyamino-1-(5-phospho-D-ribosyl)imidazole ⇌ 1-(5-Phospho-D-ribosyl)-5-amino-4-imidazolecarboxylate  (cytosol)
   Genes: Saro_3264

12. 1-(5-Phosphoribosyl)-5-amino-4-carboxyimidazole:L-aspartate ligase (ADP-forming)
   ATP + 1-(5-Phospho-D-ribosyl)-5-amino-4-imidazolecarboxylate + L-Aspartate ⇌ ADP + Orthophosphate + 1-(5'-Phosphoribosyl)-5-amino-4-(N-succinocarboxamide)-imidazole  (cytosol)
   Genes: Saro_1041

13. 1-(5'-Phosphoribosyl)-5-amino-4-(N-succinocarboxamide)-imidazole AMP-lyase
   1-(5'-Phosphoribosyl)-5-amino-4-(N-succinocarboxamide)-imidazole ⇌ Fumarate + 1-(5'-Phosphoribosyl)-5-amino-4-imidazolecarboxamide  (cytosol)
   Genes: Saro_1309

14. 1-(5'-Phosphoribosyl)-5-amino-4-imidazolecarboxamide:pyrophosphate phosphoribosyltransferase
   1-(5'-Phosphoribosyl)-5-amino-4-imidazolecarboxamide + Diphosphate ⇌ 5-Amino-4-imidazolecarboxyamide + -Phospho-alpha-D-ribose 1-diphosphate  (cytosol)
   Genes: Saro_0675

15. 10-Formyltetrahydrofolate:5'-phosphoribosyl-5-amino-4-imidazolecarboxamide formyltransferase
   10-Formyltetrahydrofolate + 1-(5'-Phosphoribosyl)-5-amino-4-imidazolecarboxamide → Tetrahydrofolate + 1-(5'-Phosphoribosyl)-5-formamido-4-imidazolecarboxamide  (cytosol)
   Genes: Saro_0106

16. IMP 1,2-hydrolase (decyclizing)
   IMP + H2O ⇌ 1-(5'-Phosphoribosyl)-5-formamido-4-imidazolecarboxamide  (cytosol)
   Genes: Saro_0106

17. adenosine:phosphate alpha-D-ribosyltransferase
   Adenosine + Orthophosphate ⇌ Adenine + alpha-D-Ribose 1-phosphate  (cytosol)
   Genes: unknown gene

18. adenosine 5'-monophosphate phosphohydrolase
   Adenosine 5'-monophosphate + H2O → Adenosine + Orthophosphate  (cytosol)
   Genes: Saro_1413

19. guanosine 3'-diphosphate 5'-triphosphate 5'-phosphohydrolase
   Guanosine 3'-diphosphate 5'-triphosphate + H2O ⇌ Guanosine 3',5'-bis(diphosphate) + Orthophosphate  (cytosol)
   Genes: Saro_0473

20. ATP:sulfate adenylyltransferase
   ATP + Sulfate → Diphosphate + Adenylyl sulfate  (cytosol)
   Genes: Saro_3252 and Saro_3253

21. ATP:adenylylsulfate 3'-phosphotransferase
   ATP + Adenylyl sulfate → ADP + 3'-Phosphoadenylyl sulfate  (cytosol)
   Genes: Saro_3253

22. IMP:NAD+ oxidoreductase
   IMP + NAD+ + H2O → XMP + NADH + H+  (cytosol)
   Genes: Saro_1752

23. Xanthosine-5'-phosphate:ammonia ligase (AMP-forming)
   ATP + XMP + Ammonia → Adenosine 5'-monophosphate + Diphosphate + GMP  (cytosol)
   Genes: Saro_0550 or Saro_2606 or Saro_2974

24. ATP:GMP phosphotransferase
   ATP + GMP ⇌ ADP + GDP  (cytosol)
   Genes: Saro_1003

25. IMP:L-aspartate ligase (GDP-forming)
   GTP + IMP + L-Aspartate → GDP + Orthophosphate + Adenylosuccinic acid  (cytosol)
   Genes: Saro_2683

26. N6-(1,2-dicarboxyethyl)AMP AMP-lyase (fumarate-forming)
   Adenylosuccinic acid → Fumarate + Adenosine 5'-monophosphate  (cytosol)
   Genes: Saro_1309

27. ATP:dAMP phosphotransferase
   ATP + dAMP ⇌ ADP + dADP  (cytosol)
   Genes: Saro_1270

28. ATP:dADP phosphotransferase
   ATP + dADP ⇌ ADP + dATP  (cytosol)
   Genes: Saro_1933 or Saro_0894 or Saro_0432

29. dGTP triphosphohydrolase
   dGTP + H2O → Deoxyguanosine + Triphosphate  (cytosol)
   Genes: Saro_1848

30. 2'-deoxyguanosine 5'-monophosphate phosphohydrolase
   dGMP + H2O ⇌ Deoxyguanosine + Orthophosphate  (cytosol)
   Genes: Saro_0559

31. dGTP:pyruvate 2-O-phosphotransferase
   dGTP + Pyruvate ⇌ dGDP + Phosphoenolpyruvate  (cytosol)
   Genes: Saro_0894 or Saro_0432

32. ATP:dGMP phosphotransferase
   ATP + dGMP ⇌ ADP + dGDP  (cytosol)
   Genes: Saro_1003

33. 2'-Deoxyadenosine 5'-diphosphate:oxidized-thioredoxin 2'-oxidoreductase
   Thioredoxin + ADP → H2O + Thioredoxin disulfide + dADP  (cytosol)
   Genes: Saro_0271 or Saro_0274

34. 2'-Deoxyguanosine 5'-diphosphate:oxidized-thioredoxin 2'-oxidoreductase
   GDP + Thioredoxin → dGDP + Thioredoxin disulfide + H2O  (cytosol)
   Genes: Saro_0271 or Saro_0274

35. 2'-deoxyadenosine 5'-monophosphate phosphohydrolase
   dAMP + H2O ⇌ Deoxyadenosine + Orthophosphate  (cytosol)
   Genes: Saro_0559

Genes: Saro_0559, Saro_1413, Saro_0675, Saro_0432, Saro_0894, Saro_1003, Saro_2533, Saro_3253, Saro_3252, Saro_1763, Saro_1309, Saro_0106, Saro_1752, Saro_2683, Saro_1933, Saro_0550, Saro_2606, Saro_2974, Saro_1270, Saro_1848, Saro_0271, Saro_0274, Saro_0473, Saro_0172, Saro_0899, Saro_0898, Saro_1032, Saro_1033, Saro_2256, Saro_1041, Saro_3263, Saro_3264

Subsystem: Purine metabolism